Cardiolipin Biosynthesis CL(10:0/15:0/16:0/18:0) (SMP0599690)

Organism: Rattus norvegicus
Category: Metabolite Pathway / Metabolic
Propagated by homology from SMP0177830

Summary:
Cardiolipin (CL) is an important component of the inner mitochondrial membrane where it constitutes about 20% of the total lipid composition. It is essential for the optimal function of numerous enzymes that are involved in mitochondrial energy metabolism (Wikipedia). Cardiolipin biosynthesis occurs mainly in the mitochondria, but there also exists an alternative synthesis route for CDP-diacylglycerol that takes place in the endoplasmic reticulum. This second route may supplement this pathway. All membrane-localized enzymes are coloured dark green in the image. First, dihydroxyacetone phosphate (or glycerone phosphate) from glycolysis is used by the cytosolic enzyme glycerol-3-phosphate dehydrogenase [NAD(+)] to synthesize sn-glycerol 3-phosphate. Second, the mitochondrial outer membrane enzyme glycerol-3-phosphate acyltransferase esterifies an acyl-group to the sn-1 position of sn-glycerol 3-phosphate to form 1-acyl-sn-glycerol 3-phosphate (lysophosphatidic acid or LPA). Third, the enzyme 1-acyl-sn-glycerol-3-phosphate acyltransferase converts LPA into phosphatidic acid (PA or 1,2-diacyl-sn-glycerol 3-phosphate) by esterifying an acyl-group to the sn-2 position of the glycerol backbone. PA is then transferred to the inner mitochondrial membrane to continue cardiolipin synthesis. Fourth, magnesium-dependent phosphatidate cytidylyltransferase catalyzes the conversion of PA into CDP-diacylglycerol. Fifth, CDP-diacylglycerol--glycerol-3-phosphate 3-phosphatidyltransferase synthesizes phosphatidylglycerophosphate (PGP). Sixth, phosphatidylglycerophosphatase and protein-tyrosine phosphatase dephosphorylates PGP to form phosphatidylglycerol (PG). Last, cardiolipin synthase catalyzes the synthesis of cardiolipin by transferring a phosphatidyl group from a second CDP-diacylglycerol to PG. It requires a divalent metal cation cofactor.

References:
PMID 15057822, PMID 22673903, PMID 15489334, PMID 15632090